EMBL GEMs Pseudomonas aeruginosa PAO1: TCA cycle
Organism: Pseudomonas aeruginosa PAO1
4 reactions and 5 genes.
The model file names no subsystems; reactions are grouped by the subsystem or pathway that their identifiers have in BiGG, VMH, KEGG or MetaCyc, so a group may be only a fragment of its pathway.

1. FRD5, EC 1.3.99.1
   Fumarate + Menaquinol 6 → Succinate + Menaquinone 6  (cytosol)

2. Pyruvate carboxylase, EC 6.4.1.1
   ATP + Bicarbonate + Pyruvate → ADP + H+ + Oxaloacetate + Phosphate  (cytosol)
   Genes: PA1400 [NP_250091_1] or PA5436 [NP_254123_1]

3. Pyruvate dehydrogenase (dihydrolipoamide dehydrogenase) reversible, EC 1.8.1.4
   Nicotinamide adenine dinucleotide + Dihydrolipoamide → H+ + Nicotinamide adenine dinucleotide - reduced + Lipoamide  (cytosol)
   Genes: lpdG [NP_250278_1] or lpd3 [NP_253516_1]

4. Oxoglutarate dehydrogenase (lipoamide), EC 1.2.4.2
   2-Oxoglutarate + H+ + Lipoamide ⇌ CO2 + S Succinyldihydrolipoamide  (cytosol)
   Genes: sucA [NP_250276_1]